Gut microbiome atlas model msp_0535: Porphyrin and chlorophyll metabolism
Organism: Prevotellaceae bacterium CIM:MAG 724 (metagenomic species pangenome msp_0535)
15 reactions.
The model file names no subsystems; reactions are grouped by the subsystem or pathway that their identifiers have in BiGG, VMH, KEGG or MetaCyc, so a group may be only a fragment of its pathway.

1. 5-Aminolevulinate hydro-lyase(adding 5-aminolevulinate and (rxn00029), EC 4.2.1.24
   2 5-Aminolevulinate → 2 H2O + H+ + Porphobilinogen  (cytosol)

2. Porphobilinogen ammonia-lyase (polymerizing) (rxn00060), EC 2.5.1.61, 4.3.1.8
   H2O + 4 Porphobilinogen → 4 NH3 + Hydroxymethylbilane  (cytosol)

3. Hydroxymethylbilane hydro-lyase(cyclizing) (rxn02264), EC 4.2.1.75
   Hydroxymethylbilane ⇌ H2O + UroporphyrinogenIII  (cytosol)

4. Protoporphyrin ferro-lyase (rxn00224), EC 4.99.1.1
   Protoporphyrin + Fe2+ → Heme + 2 H+  (cytosol)

5. (S)-4-Amino-5-oxopentanoate 4,5-aminomutase (rxn01629), EC 5.4.3.8
   5-Aminolevulinate ⇌ L-Glutamate1-semialdehyde  (cytosol)

6. L-glutamate-semialdehyde: NADP+ (rxn06591), EC 1.2.1.70
   NADPH + H+ + L-Glutamyl-tRNA-Glu ⇌ NADP + L-Glutamate1-semialdehyde + tRNA-Glu  (cytosol)

7. L-Glutamate:tRNA(Glu) ligase (AMP-forming) (rxn06937), EC 6.1.1.17, 6.1.1.24
   ATP + L-Glutamate + H+ + tRNA-Glu → PPi + AMP + L-Glutamyl-tRNA-Glu  (cytosol)

8. Bilirubin:NAD+ oxidoreductase (rxn01722), EC 1.3.1.24
   NADH + H+ + Biliverdin → NAD + Bilirubin  (cytosol)

9. Bilirubin:NADP+ oxidoreductase (rxn01723), EC 1.3.1.24
   NADPH + H+ + Biliverdin → NADP + Bilirubin  (cytosol)

10. Adenosyl cobinamide kinase (rxn03536), EC 2.7.1.156
   ADP + H+ + Adenosyl cobinamide phosphate → ATP + Adenosyl cobinamide  (cytosol)

11. Adenosyl cobinamide phosphate guanyltransferase (rxn03537), EC 2.7.7.62
   GTP + H+ + Adenosyl cobinamide phosphate ⇌ PPi + Adenosylcobinamide-GDP  (cytosol)

12. Adenosylcobalamin 5'-phosphate synthase (rxn03538), EC 2.7.8.26
   alpha-Ribazole + Adenosylcobinamide-GDP ⇌ GMP + Calomide  (cytosol)

13. L-threonine-O-3-phosphate carboxy-lyase (rxn04385), EC 4.1.1.81
   H+ + L-Threonine phosphate → CO2 + (R)-1-Aminopropan-2-yl phosphate  (cytosol)

14. rxn04413, EC 2.7.1.156
   GDP + H+ + Adenosyl cobinamide phosphate → GTP + Adenosyl cobinamide  (cytosol)

15. coproporphyrinogen-III:S-adenosyl-L-methionine (rxn04704), EC 1.3.99.22
   2 S-Adenosyl-L-methionine + CoproporphyrinogenIII ⇌ 2 CO2 + 2 L-Methionine + ProtoporphyrinogenIX + 2 5'-Deoxyadenosine  (cytosol)